Metabolic pathways - Papilio xuthus (Asian swallowtail) (part 9 of 10)
KEGG pathway pxu01100
Organism: Papilio xuthus (Asian swallowtail) (Eukaryotes > Animals > Insects > Lepidoptera)
Genes are placed on KEGG's reference pathway by orthology. The organism may not use every step.

## Further reactions
  D-Glucose 6-phosphate <=> D-Fructose 6-phosphate (R00771, EC 5.3.1.9). Catalysed by glucose-6-phosphate isomerase: Pgi.
  D-Glucose 6-phosphate <=> 1D-myo-Inositol 3-phosphate (R07324, EC 5.5.1.4). Catalysed by myo-inositol-1-phosphate synthase: Inos (106126863).
  D-Ornithine <=> 5-Amino-2-oxopentanoic acid. D-Ornithine + H2O + Oxygen <=> 5-Amino-2-oxopentanoic acid + Ammonia + Hydrogen peroxide (R02457, EC 1.4.3.3). Catalysed by D-amino-acid oxidase: Daao2.
  GA2 <=> Asialo-GM1. UDP-D-galactose + GA2 <=> UDP + Asialo-GM1 (R05956, EC 2.4.1.62). Catalysed by ganglioside galactosyltransferase: 106116218.
  Lactosylceramide sulfate <=> Gangliotriaosylceramide-II3 sulfate. Gangliotriaosylceramide-II3 sulfate + H2O <=> Lactosylceramide sulfate + N-Acetyl-D-galactosamine (R12963, EC 3.2.1.52). Catalysed by hexosaminidase: 106114364, 106114365, Hexo2, Hexo1.
  Glutathione <=> Cys-Gly. Glutathione + H2O <=> Cys-Gly + L-Glutamate (R00494, EC 3.4.19.13). Catalysed by gamma-glutamyltranspeptidase / glutathione hydrolase: 106115845, 106125861; gamma-glutamyltranspeptidase / glutathione hydrolase / leukotriene-C4 hydrolase: 106115879, 106115959.
  Cys-Gly <=> Glycine + L-Cysteine. Cys-Gly + H2O <=> L-Cysteine + Glycine (R00899, EC 3.4.11.1, 3.4.11.2). Catalysed by leucyl aminopeptidase: Dip-B (106114418), 106122266; aminopeptidase N: 106116353, Apn1 (106120344), 106120806, Apn2 (106120819), Apn3 (106120935), 106120985, 106121139, 106121196; cytosol aminopeptidase: S-Lap (106126315).
  Glutathione <=> (5-L-Glutamyl)-L-amino acid. Glutathione + L-Amino acid <=> Cys-Gly + (5-L-Glutamyl)-L-amino acid (R01262, EC 2.3.2.2). Catalysed by gamma-glutamyltranspeptidase / glutathione hydrolase: 106115845, 106125861; gamma-glutamyltranspeptidase / glutathione hydrolase / leukotriene-C4 hydrolase: 106115879, 106115959.
  (5-L-Glutamyl)-L-amino acid <=> 5-Oxoproline. (5-L-Glutamyl)-L-amino acid <=> 5-Oxoproline + L-Amino acid (R03749, EC 4.3.2.9). Catalysed by gamma-glutamylcyclotransferase: 106124195, 106124282, 106124283.
  Glutathione <=> R-S-Glutathione. RX + Glutathione <=> Halide + R-S-Glutathione (R03522, EC 2.5.1.18). Catalysed by glutathione S-transferase: gfzf (106113489), GstE12 (106114126), 106114338, 106114388, 106115209, 106115229, 106115234, 106115289, 106115311, GSTo3 (106115870), 106116829, 106116830, 106117349, 106117350, 106117351, GSTe6 (106119401), GSTt1 (106119671), 106121024, GSTo1 (106121486), GSTd1 (106122586), 106127230; prostaglandin-H2 D-isomerase / glutathione transferase: 106122617, 106126515, 106126576, 106126668.
  R-S-Glutathione <=> R-S-Cysteinylglycine. R-S-Glutathione + H2O <=> R-S-Cysteinylglycine + L-Glutamate (R03916, EC 2.3.2.2). Catalysed by gamma-glutamyltranspeptidase / glutathione hydrolase: 106115845, 106125861; gamma-glutamyltranspeptidase / glutathione hydrolase / leukotriene-C4 hydrolase: 106115879, 106115959.
  R-S-Cysteinylglycine <=> S-Substituted L-cysteine. R-S-Cysteinylglycine + H2O <=> S-Substituted L-cysteine + Glycine (R04951, EC 3.4.11.1, 3.4.11.2). Catalysed by leucyl aminopeptidase: Dip-B, 106122266; aminopeptidase N: 106116353, Apn1, 106120806, Apn2, Apn3, 106120985, 106121139, 106121196; cytosol aminopeptidase: S-Lap.
  Glutathione <=> 5-Oxoproline + Cys-Gly. Glutathione <=> Cys-Gly + 5-Oxoproline (R11861, EC 4.3.2.7). Catalysed by glutathione-specific gamma-glutamylcyclotransferase: 106116787, 106116854.
  Glutathione disulfide <=> Glutathione. Insulin + 2 Glutathione <=> Reduced insulin + Glutathione disulfide (R02824, EC 1.8.4.2). Catalysed by protein-disulfide reductase (glutathione): 106116668.
  Glutathione disulfide <=> Glutathione. Lipid hydroperoxide + 2 Glutathione <=> Lipid + Glutathione disulfide + 2 H2O (R03167, EC 1.11.1.12). Catalysed by phospholipid-hydroperoxide glutathione peroxidase: Gtpx (106121901).
  Glutathione disulfide <=> Glutathione. Protein dithiol + Glutathione disulfide <=> Protein disulfide + 2 Glutathione (R03915, EC 1.8.4.2). Catalysed by protein-disulfide reductase (glutathione): 106116668.
  Glutathione disulfide <=> Glutathione. 2 Glutathione + ROOH <=> Glutathione disulfide + H2O + ROH (R12578, EC 1.11.1.27). Catalysed by peroxiredoxin 6: Prx6a.
  Paragloboside <=> IV4Gala-nLc4-Cer. UDP-D-galactose + Paragloboside <=> UDP + IV4Gala-nLc4-Cer (R11375, EC 2.4.1.228). Catalysed by lactosylceramide 4-alpha-galactosyltransferase: 106114144, 106121085.
  Dolichyl diphosphate <=> Dolichyl phosphate. Dolichyl diphosphate + H2O <=> Dolichyl phosphate + Orthophosphate (R01004, EC 3.6.1.43). Catalysed by dolichyldiphosphatase: 106127772.
  Peptide <=> L-Proline. Peptide + H2O <=> L-Proline + Peptide (R00135, EC 3.4.11.5). Catalysed by cytosol aminopeptidase: S-Lap.
  Pyridoxal <=> Pyridoxal phosphate. Pyridoxal phosphate + H2O <=> Pyridoxal + Orthophosphate (R00173, EC 3.1.3.74). Catalysed by pyridoxal phosphate phosphatase PHOSPHO2: 106115906.
  L-Asparagine <=> L-Aspartate. L-Asparagine + H2O <=> L-Aspartate + Ammonia (R00485, EC 3.5.1.1). Catalysed by L-asparaginase / beta-aspartyl-peptidase: 106118823.
  L-Asparagine <=> L-Aspartate. ATP + L-Aspartate + L-Glutamine + H2O <=> AMP + Diphosphate + L-Asparagine + L-Glutamate (R00578, EC 6.3.5.4). Catalysed by asparagine synthase (glutamine-hydrolysing): AsnS (106122169).
  IDP <=> IMP. IDP + H2O <=> IMP + Orthophosphate (R00961, EC 3.6.1.6). Catalysed by ectonucleoside triphosphate diphosphohydrolase 5/6: NTPase; soluble calcium-activated nucleotidase 1: 106119034.
  ITP <=> IMP. ITP + H2O <=> IMP + Diphosphate (R00720, EC 3.6.1.66). Catalysed by XTP/dITP diphosphohydrolase: 106127705.
  ITP <=> IDP. ATP + IDP <=> ADP + ITP (R00722, EC 2.7.4.6). Catalysed by nucleoside-diphosphate kinase: awd, nmdyn-D7, 106124685, 106125622; adenylate/nucleoside-diphosphate kinase: 106128335.
  Ethanol <=> Acetaldehyde. Ethanol + NADP+ <=> Acetaldehyde + NADPH + H+ (R00746, EC 1.1.1.2). Catalysed by alcohol dehydrogenase (NADP+): 106120256, 106120365.
  Ethanol <=> Acetaldehyde. Ethanol + NAD+ <=> Acetaldehyde + NADH + H+ (R00754, EC 1.1.1.1). Catalysed by S-(hydroxymethyl)glutathione dehydrogenase / alcohol dehydrogenase: Fdh.
  D-Sorbitol <=> D-Fructose. D-Sorbitol + NAD+ <=> D-Fructose + NADH + H+ (R00875, EC 1.1.1.14). Catalysed by L-iditol 2-dehydrogenase: 106119490, 106119551.
  P1,P4-Bis(5'-uridyl) tetraphosphate <=> UTP. P1,P4-Bis(5'-uridyl) tetraphosphate + H2O <=> UTP + UMP (R00969, EC 3.6.1.17). Catalysed by bis(5'-nucleosidyl)-tetraphosphatase: Apf.
  Dolichyl phosphate D-mannose <=> GDP-mannose + Dolichyl phosphate. GDP-mannose + Dolichyl phosphate <=> GDP + Dolichyl phosphate D-mannose (R01009, EC 2.4.1.83). Catalysed by dolichol-phosphate mannosyltransferase: Dpm1 (106122034).
  D-Ribose <=> D-Ribose 5-phosphate. ATP + D-Ribose <=> ADP + D-Ribose 5-phosphate (R01051, EC 2.7.1.15). Catalysed by ribokinase: 106121727.
  ADP-ribose <=> D-Ribose 5-phosphate. ADP-ribose + H2O <=> AMP + D-Ribose 5-phosphate (R01054, EC 3.6.1.13). Catalysed by ADP-ribose diphosphatase: 106116025.
  Histamine <=> L-Histidine. L-Histidine <=> Histamine + CO2 (R01167, EC 4.1.1.22). Catalysed by histidine decarboxylase: Hdc (106124531).
  P1,P4-Bis(5'-guanosyl) tetraphosphate <=> GTP. P1,P4-Bis(5'-guanosyl) tetraphosphate + H2O <=> GTP + GMP (R01232, EC 3.6.1.17). Catalysed by bis(5'-nucleosidyl)-tetraphosphatase: Apf.
  2-Oxosuccinamate <=> Oxaloacetate. 2-Oxosuccinamate + H2O <=> Oxaloacetate + Ammonia (R00348, EC 3.5.1.3). Catalysed by omega-amidase: 106122540.
  Acyl-[acyl-carrier protein] <=> trans-2,3-Dehydroacyl-[acyl-carrier protein]. Acyl-[acyl-carrier protein] + NADP+ <=> trans-2,3-Dehydroacyl-[acyl-carrier protein] + NADPH + H+ (R01404, EC 1.3.1.-). Catalysed by fatty acid synthase, animal type: 106114262, 106114263, FASN3, 106117869, FASN1; mitochondrial enoyl-[acyl-carrier protein] reductase / trans-2-enoyl-CoA reductase: 106126766.
  D-Xylose <=> D-Xylonolactone. D-Xylose + NADP+ <=> D-Xylonolactone + NADPH + H+ (R01430, EC 1.1.1.179). Catalysed by dihydrodiol dehydrogenase / D-xylose 1-dehydrogenase (NADP): 106124758, 106124877.
  D-Xylose <=> Xylitol. Xylitol + NADP+ <=> D-Xylose + NADPH + H+ (R01431, EC 1.1.1.21). Catalysed by aldehyde reductase: 106122829, 106122883.
  Deoxycytidine <=> dCMP. dCMP + H2O <=> Deoxycytidine + Orthophosphate (R01664, EC 3.1.3.5, 3.1.3.89). Catalysed by 5'-nucleotidase: 106116422, Nt5b; 5'-deoxynucleotidase: 106124599.
  Deoxycytidine <=> dCMP. ATP + Deoxycytidine <=> ADP + dCMP (R01666, EC 2.7.1.145). Catalysed by deoxynucleoside kinase: 106121104, 106124000.
  Pyridoxal <=> Pyridoxamine. Pyridoxamine + H2O + Oxygen <=> Pyridoxal + Ammonia + Hydrogen peroxide (R01710, EC 1.4.3.5). Catalysed by pyridoxamine 5'-phosphate oxidase: Pnpo.
  Pyridoxal <=> Pyridoxine. Pyridoxine + Oxygen <=> Pyridoxal + Hydrogen peroxide (R01711, EC 1.4.3.5). Catalysed by pyridoxamine 5'-phosphate oxidase: Pnpo.
  (R)-S-Lactoylglutathione <=> (R)-Lactate. (R)-S-Lactoylglutathione + H2O <=> Glutathione + (R)-Lactate (R01736, EC 3.1.2.6). Catalysed by hydroxyacylglutathione hydrolase: tzn (106119176).
  D-Sorbitol <=> alpha-D-Glucose. D-Sorbitol + NADP+ <=> alpha-D-Glucose + NADPH + H+ (R01787, EC 1.1.1.21). Catalysed by aldehyde reductase: 106122829, 106122883.
  Sedoheptulose <=> Sedoheptulose 7-phosphate. ATP + Sedoheptulose <=> ADP + Sedoheptulose 7-phosphate (R01844, EC 2.7.1.14). Catalysed by sedoheptulokinase: 106126725.
  D-Glucosamine <=> D-Glucosamine 6-phosphate. ATP + D-Glucosamine <=> ADP + D-Glucosamine 6-phosphate (R01961, EC 2.7.1.1). Catalysed by hexokinase: 106118526, Hex-A.
  Imidazole-4-acetaldehyde <=> Imidazole-4-acetate. Imidazole-4-acetaldehyde + NAD+ + H2O <=> Imidazole-4-acetate + NADH + H+ (R04065, EC 1.2.1.3). Catalysed by aldehyde dehydrogenase (NAD+): 106114189, 106115672, 106115993, 106115999, Aldh, 106125995, 106126004; aldehyde dehydrogenase family 7 member A1: Aldh7A1.
  N-Methylhistamine <=> Methylimidazole acetaldehyde. N-Methylhistamine + H2O + Oxygen <=> Methylimidazole acetaldehyde + Ammonia + Hydrogen peroxide (R04674, EC 1.4.3.4). Catalysed by monoamine oxidase: shps.
  5alpha-Pregnane-3,20-dione <=> Progesterone. 5alpha-Pregnane-3,20-dione + NADP+ <=> Progesterone + NADPH + H+ (R02208, EC 1.3.1.22). Catalysed by 3-oxo-5-alpha-steroid 4-dehydrogenase 3 / polyprenol reductase: 106113359.
  Arachidonate <=> Phosphatidylcholine. Phosphatidylcholine + H2O <=> 1-Acyl-sn-glycero-3-phosphocholine + Arachidonate (R01317, EC 3.1.1.4). Catalysed by secretory phospholipase A2: 106116120, 106117072, 106117558, 106122899, GXIVsPLA2; phospholipase B1, membrane-associated: 106115696; calcium-independent phospholipase A2: iPLA2-VIA.
  Prostaglandin D2 <=> Prostaglandin H2. Prostaglandin H2 <=> Prostaglandin D2 (R02266, EC 5.3.99.2). Catalysed by prostaglandin-H2 D-isomerase / glutathione transferase: 106122617, 106126515, 106126576, 106126668.
  Nicotinamide-beta-riboside <=> Nicotinamide. Nicotinamide-beta-riboside + Orthophosphate <=> Nicotinamide + alpha-D-Ribose 1-phosphate (R02294, EC 2.4.2.1). Catalysed by purine-nucleoside phosphorylase: 106121164.
  Nicotinamide-beta-riboside <=> Nicotinamide D-ribonucleotide. Nicotinamide D-ribonucleotide + H2O <=> Nicotinamide-beta-riboside + Orthophosphate (R02323, EC 3.1.3.5). Catalysed by 5'-nucleotidase: 106116422, Nt5b.
  Nicotinamide D-ribonucleotide <=> NAD+. ATP + Nicotinamide D-ribonucleotide <=> Diphosphate + NAD+ (R00137, EC 2.7.7.1, 2.7.7.18). Catalysed by nicotinamide mononucleotide adenylyltransferase: Nmnat.
  Nicotinamide-beta-riboside <=> Nicotinamide D-ribonucleotide. ATP + Nicotinamide-beta-riboside <=> ADP + Nicotinamide D-ribonucleotide (R02324, EC 2.7.1.22). Catalysed by nicotinamide/nicotinate riboside kinase: 106118683.
  Bilirubin <=> Bilirubin beta-diglucuronide. 2 UDP-glucuronate + Bilirubin <=> 2 UDP + Bilirubin beta-diglucuronide (R02389, EC 2.4.1.17). Catalysed by glucuronosyltransferase: UGT39B1, 106116505, 106116615, 106116705, 106116706, 106116707, 106116774, 106116877, 106118498, 106118502, 106118538, 106118561, 106118565, 106118570, 106118572, 106118665, 106118666, 106118681, 106118703, 106118711, Ugt2, UGT47A1, UGT44A1, 106121736, 106121737, 106121739, 106121842, 106122850, 106125966, UGT46A2, 106128218, UGT48C1.
  Bilirubin <=> Biliverdin. Bilirubin + NAD+ <=> Biliverdin + NADH + H+ (R02391, EC 1.3.1.24). Catalysed by biliverdin reductase / flavin reductase: 106120319.
  Bilirubin <=> Biliverdin. Bilirubin + NADP+ <=> Biliverdin + NADPH + H+ (R02393, EC 1.3.1.24). Catalysed by biliverdin reductase / flavin reductase: 106120319.
  Cysteamine <=> Hypotaurine. Cysteamine + Oxygen <=> Hypotaurine (R02467, EC 1.13.11.19). Catalysed by cysteamine dioxygenase: 106116159.
  Deoxycytidine <=> Deoxyuridine. Deoxycytidine + H2O <=> Deoxyuridine + Ammonia (R02485, EC 3.5.4.5). Catalysed by cytidine deaminase: 106126683.
  Deoxyuridine <=> dUMP. ATP + Deoxyuridine <=> ADP + dUMP (R02099, EC 2.7.1.145). Catalysed by deoxynucleoside kinase: 106121104, 106124000.
  Deoxyuridine <=> dUMP. dUMP + H2O <=> Deoxyuridine + Orthophosphate (R02102, EC 3.1.3.5, 3.1.3.89). Catalysed by 5'-nucleotidase: 106116422, Nt5b; 5'-deoxynucleotidase: 106124599.
  Deoxyuridine <=> Uracil. Deoxyuridine + Orthophosphate <=> Uracil + 2-Deoxy-D-ribose 1-phosphate (R02484, EC 2.4.2.3, 2.4.2.1). Catalysed by uridine phosphorylase: 106115275, 106127576; purine-nucleoside phosphorylase: 106121164.
  Cinnamoyl-CoA <=> trans-Cinnamate. ATP + trans-Cinnamate + CoA <=> AMP + Diphosphate + Cinnamoyl-CoA (R02255, EC 6.2.1.12). Catalysed by 4-coumarate--CoA ligase: 106115314, 106117600, 106117601, 106117826, 106120188, 106120190, 106121575, 106121634, 106121650, 106121651, 106121652, 106124359, 106124360, 106124361, 106124362, 106124363, 106124558, 106124982, 106124983.
  (R)-Lactaldehyde <=> Methylglyoxal. (R)-Lactaldehyde + NAD+ <=> Methylglyoxal + NADH + H+ (R02527, EC 1.1.1.79). Catalysed by glyoxylate/hydroxypyruvate reductase: 106126598, 106126649, 106126677.
  (R)-S-Lactoylglutathione <=> Methylglyoxal. (R)-S-Lactoylglutathione <=> Glutathione + Methylglyoxal (R02530, EC 4.4.1.5). Catalysed by lactoylglutathione lyase: 106113399, 106113523.
  Prostaglandin F2alpha <=> Prostaglandin E2. Prostaglandin F2alpha + NADP+ <=> Prostaglandin E2 + NADPH + H+ (R02581, EC 1.1.1.184, 1.1.1.189). Catalysed by carbonyl reductase 1: 106113085, 106113086, 106113087, 106113089, 106116177, 106118128, 106119339, 106123086, 106123179, 106128545; carbonyl reductase 3: 106113088.
  Prostaglandin E2 <=> Prostaglandin H2. Prostaglandin H2 <=> Prostaglandin E2 (R02265, EC 5.3.99.3). Catalysed by microsomal prostaglandin-E synthase 2: Su(P) (106113619); cytosolic prostaglandin-E synthase: 106117139, 106122526.
  N-Trimethyl-2-aminoethylphosphonate <=> CMP-N-trimethyl-2-aminoethylphosphonate. CTP + N-Trimethyl-2-aminoethylphosphonate <=> Diphosphate + CMP-N-trimethyl-2-aminoethylphosphonate (R02590, EC 2.7.7.15). Catalysed by choline-phosphate cytidylyltransferase: 106117313.
  CMP-N-trimethyl-2-aminoethylphosphonate <=> Diacylglyceryl-N-trimethyl-2-aminoethylphosphonate. CMP-N-trimethyl-2-aminoethylphosphonate + 1,2-Diacyl-sn-glycerol <=> CMP + Diacylglyceryl-N-trimethyl-2-aminoethylphosphonate (R04922, EC 2.7.8.2). Catalysed by choline/ethanolamine phosphotransferase: bbc.
  beta-D-Fructose 2,6-bisphosphate <=> beta-D-Fructose 6-phosphate. beta-D-Fructose 2,6-bisphosphate + H2O <=> beta-D-Fructose 6-phosphate + Orthophosphate (R02731, EC 3.1.3.46). Catalysed by 6-phosphofructo-2-kinase / fructose-2,6-biphosphatase 3: 106126759.
  beta-D-Fructose 6-phosphate <=> alpha-D-Glucose 6-phosphate. alpha-D-Glucose 6-phosphate <=> beta-D-Fructose 6-phosphate (R02740, EC 5.3.1.9). Catalysed by glucose-6-phosphate isomerase: Pgi.
  2-Deoxy-D-ribose 1-phosphate <=> 2-Deoxy-D-ribose 5-phosphate (R02749, EC 5.4.2.7). Catalysed by phosphoglucomutase / phosphopentomutase: Pgm2a.
  2-Deoxy-D-ribose 5-phosphate <=> D-Glyceraldehyde 3-phosphate. 2-Deoxy-D-ribose 5-phosphate <=> D-Glyceraldehyde 3-phosphate + Acetaldehyde (R01066, EC 4.1.2.4). Catalysed by deoxyribose-phosphate aldolase: Dera (106125141).
  2-Deoxy-D-ribose 5-phosphate <=> Deoxyribose. 2-Deoxy-D-ribose 5-phosphate + ADP <=> Deoxyribose + ATP (R02750, EC 2.7.1.15). Catalysed by ribokinase: 106121727.
  P1,P4-Bis(5'-xanthosyl) tetraphosphate <=> XTP. P1,P4-Bis(5'-xanthosyl) tetraphosphate + H2O <=> XTP + Xanthosine 5'-phosphate (R02805, EC 3.6.1.17). Catalysed by bis(5'-nucleosidyl)-tetraphosphatase: Apf.
  XTP <=> Xanthosine 5'-phosphate. XTP + H2O <=> Xanthosine 5'-phosphate + Diphosphate (R02720, EC 3.6.1.66). Catalysed by XTP/dITP diphosphohydrolase: 106127705.
  5-Hydroxyindoleacetaldehyde <=> Serotonin. Serotonin + H2O + Oxygen <=> 5-Hydroxyindoleacetaldehyde + Ammonia + Hydrogen peroxide (R02908, EC 1.4.3.4). Catalysed by monoamine oxidase: shps.
  Pantetheine <=> Pantetheine 4'-phosphate. ATP + Pantetheine <=> ADP + Pantetheine 4'-phosphate (R02971, EC 2.7.1.33). Catalysed by type II pantothenate kinase: 106117380, fbl.
  Leukotriene B4 <=> Leukotriene A4. Leukotriene A4 + H2O <=> Leukotriene B4 (R03057, EC 3.3.2.6). Catalysed by leukotriene-A4 hydrolase: 106114243.
  5(S)-HPETE <=> 5(S)-HETE. 2 Glutathione + 5(S)-HPETE <=> Glutathione disulfide + 5(S)-HETE + H2O (R07034, EC 1.11.1.12). Catalysed by phospholipid-hydroperoxide glutathione peroxidase: Gtpx.
  3-Mercaptolactate <=> Mercaptopyruvate. 3-Mercaptolactate + NAD+ <=> Mercaptopyruvate + NADH + H+ (R03104, EC 1.1.1.27). Catalysed by L-lactate dehydrogenase: Ldh.
  4-Trimethylammoniobutanal <=> 4-Trimethylammoniobutanoate. 4-Trimethylammoniobutanal + NAD+ + H2O <=> 4-Trimethylammoniobutanoate + NADH + H+ (R03283, EC 1.2.1.3). Catalysed by aldehyde dehydrogenase (NAD+): 106114189, 106115672, 106115993, 106115999, Aldh, 106125995, 106126004; aldehyde dehydrogenase family 7 member A1: Aldh7A1.
  4-Trimethylammoniobutanoate <=> Carnitine. 4-Trimethylammoniobutanoate + 2-Oxoglutarate + Oxygen <=> Carnitine + Succinate + CO2 (R02397, EC 1.14.11.1). Catalysed by gamma-butyrobetaine dioxygenase: 106124687.
  Pseudouridine <=> Pseudouridine 5'-phosphate. ATP + Pseudouridine <=> ADP + Pseudouridine 5'-phosphate (R03315, EC 2.7.1.83). Catalysed by pseudouridylate synthase / pseudouridine kinase: 106117204.
  Protein lysine <=> Procollagen 5-hydroxy-L-lysine. Protein lysine + 2-Oxoglutarate + Oxygen <=> Procollagen 5-hydroxy-L-lysine + Succinate + CO2 (R03376, EC 1.14.11.4). Catalysed by procollagen-lysine,2-oxoglutarate 5-dioxygenase, invertebrate: Plod (106126264).
  Procollagen 5-hydroxy-L-lysine <=> 5-(D-Galactosyloxy)-L-lysine-procollagen. UDP-alpha-D-galactose + Procollagen 5-hydroxy-L-lysine <=> UDP + 5-(D-Galactosyloxy)-L-lysine-procollagen (R03380, EC 2.4.1.50). Catalysed by collagen beta-1,O-galactosyltransferase: Cap-d3 (106126452).
  L-Hydroxylysine <=> 5-Phosphooxy-L-lysine. GTP + L-Hydroxylysine <=> GDP + 5-Phosphooxy-L-lysine (R03378, EC 2.7.1.81). Catalysed by hydroxylysine kinase: 106118710.
  1-(1-Alkenyl)-sn-glycero-3-phosphoethanolamine <=> sn-Glycero-3-phosphoethanolamine. 1-(1-Alkenyl)-sn-glycero-3-phosphoethanolamine + H2O <=> Aldehyde + sn-Glycero-3-phosphoethanolamine (R03415, EC 3.3.2.2). Catalysed by alkenylglycerophosphocholine hydrolase: 106120742.
  N6,N6,N6-Trimethyl-L-lysine <=> (3S)-3-Hydroxy-N6,N6,N6-trimethyl-L-lysine. N6,N6,N6-Trimethyl-L-lysine + 2-Oxoglutarate + Oxygen <=> (3S)-3-Hydroxy-N6,N6,N6-trimethyl-L-lysine + Succinate + CO2 (R03451, EC 1.14.11.8). Catalysed by trimethyllysine dioxygenase: Tmlh (106113513).
  1D-myo-Inositol 3,4,5,6-tetrakisphosphate <=> 1D-myo-Inositol 1,3,4,5,6-pentakisphosphate. ATP + 1D-myo-Inositol 3,4,5,6-tetrakisphosphate <=> ADP + 1D-myo-Inositol 1,3,4,5,6-pentakisphosphate (R03479, EC 2.7.1.134). Catalysed by inositol-1,3,4-trisphosphate 5/6-kinase / inositol-tetrakisphosphate 1-kinase: 106121615.
  Phylloquinone <=> Vitamin K1 epoxide. Phylloquinone + Oxidized dithiothreitol + H2O <=> Vitamin K1 epoxide + Dithiothreitol (R03511, EC 1.17.4.4). Catalysed by vitamin-K-epoxide reductase (warfarin-sensitive): Vkor (106115825).
  Vitamin K1 epoxide <=> Phylloquinol. Gla protein + Vitamin K1 epoxide + H2O <=> Gla protein precursor + Phylloquinol + CO2 + Oxygen (R05144, EC 4.1.1.90). Catalysed by vitamin K-dependent gamma-carboxylase: 106125099.
  2-Hydroxyglutarate <=> 2-Oxoglutarate. 2-Hydroxyglutarate + FAD <=> 2-Oxoglutarate + FADH2 (R03534, EC 1.1.99.2). Catalysed by 2-hydroxyglutarate dehydrogenase: L2HGDH (106126058).
  Carbamate <=> Carbamoyl phosphate. ATP + Carbamate <=> ADP + Carbamoyl phosphate (R01395, EC 6.3.5.5). Catalysed by carbamoyl-phosphate synthase / aspartate carbamoyltransferase / dihydroorotase: rudimentary.
  Hydrogen selenide <=> Selenophosphoric acid. ATP + Hydrogen selenide + H2O <=> AMP + Selenophosphoric acid + Orthophosphate (R03595, EC 2.7.9.3). Catalysed by selenide, water dikinase: Sps1 (106114372).
  Linoleate <=> Phosphatidylcholine. Phosphatidylcholine + H2O <=> 1-Acyl-sn-glycero-3-phosphocholine + Linoleate (R07064, EC 3.1.1.4). Catalysed by secretory phospholipase A2: 106116120, 106117072, 106117558, 106122899, GXIVsPLA2; phospholipase B1, membrane-associated: 106115696; calcium-independent phospholipase A2: iPLA2-VIA.
  Glutaminyl-tRNA <=> L-Glutamine. ATP + L-Glutamine + tRNA(Gln) <=> AMP + Diphosphate + Glutaminyl-tRNA (R03652, EC 6.1.1.18). Catalysed by glutaminyl-tRNA synthetase: GlnRS (106123544).
  L-Dopachrome <=> 5,6-Dihydroxyindole-2-carboxylate (R03673, EC 5.3.3.12). Catalysed by dopachrome tautomerase: Y-fa (106126016), Y-fb (106126017).
  5,6-Dihydroxyindole <=> Indole-5,6-quinone. 2 5,6-Dihydroxyindole + Oxygen <=> 2 Indole-5,6-quinone + 2 H2O (R04884, EC 1.14.18.1). Catalysed by tyrosinase: PPO2, 106117883.
  2-Dehydro-3-deoxy-L-fuconate <=> L-Fuconate. L-Fuconate <=> 2-Dehydro-3-deoxy-L-fuconate + H2O (R03688, EC 4.2.1.68). Catalysed by L-fuconate dehydratase: 106124611.
  Aminoacetone <=> Methylglyoxal. Aminoacetone + H2O + Oxygen <=> Methylglyoxal + Ammonia + Hydrogen peroxide (R02529, EC 1.4.3.4). Catalysed by monoamine oxidase: shps.
  Tryparedoxin <=> Tryparedoxin disulfide. 2'-Deoxyribonucleoside diphosphate + Tryparedoxin disulfide + H2O <=> Ribonucleoside diphosphate + Tryparedoxin (R08363, EC 1.17.4.1). Catalysed by ribonucleoside-diphosphate reductase subunit M1: RnrL; ribonucleoside-diphosphate reductase subunit M2: RnrS.
  Protein lysine <=> Protein N6-methyl-L-lysine. Protein lysine + S-Adenosyl-L-methionine <=> Protein N6-methyl-L-lysine + S-Adenosyl-L-homocysteine (R03875, EC 2.1.1.354, 2.1.1.355, 2.1.1.356, 2.1.1.357, 2.1.1.359, 2.1.1.360, 2.1.1.361, 2.1.1.367). Catalysed by [histone H3]-lysine9 N-methyltransferase (ecotropic virus integration site 1 protein): 106126851; [histone H3]-lysine4 N-trimethyltransferase ASH1L: ash1 (106119287); [histone H3]-lysine4 N-trimethyltransferase MLL1: trx (106116672); [histone H3]-lysine4 N-trimethyltransferase MLL3: 106115553; [histone H3]-lysine4 N-trimethyltransferase MLL5: upSET (106125286); [histone H3]-lysine9 N-trimethyltransferase EHMT: G9a (106117388); [histone H3]-lysine4 N-trimethyltransferase SETD1: Set1 (106117842); [histone H3]-lysine36 N-trimethyltransferase: Set2 (106118300); [histone H3]-lysine4/36 N-trimethyltransferase SMYD: Smyd3 (106117437); [histone H3]-lysine79 N-trimethyltransferase: gpp (106123890); [histone H4]-lysine20 N-methyltransferase SETD8: Set8 (106117926); [histone H3]-lysine27 N-trimethyltransferase EZH2: E(z) (106121339); [histone H3]-lysine36 N-dimethyltransferase SETMAR: 106117055; [histone H3]-lysine36 N-dimethyltransferase NSD1: 106116347; [histone H3]-lysine4 N-trimethyltransferase PRDM7/9: 106114032.
  Protein N6-methyl-L-lysine <=> Protein N6,N6-dimethyl-L-lysine. S-Adenosyl-L-methionine + Protein N6-methyl-L-lysine <=> S-Adenosyl-L-homocysteine + Protein N6,N6-dimethyl-L-lysine (R04866, EC 2.1.1.354, 2.1.1.355, 2.1.1.356, 2.1.1.357, 2.1.1.359, 2.1.1.360, 2.1.1.362). Catalysed by [histone H3]-lysine4 N-trimethyltransferase ASH1L: ash1; [histone H3]-lysine4 N-trimethyltransferase MLL1: trx; [histone H3]-lysine4 N-trimethyltransferase MLL3: 106115553; [histone H3]-lysine4 N-trimethyltransferase MLL5: upSET; [histone H3]-lysine9 N-trimethyltransferase EHMT: G9a; [histone H3]-lysine4 N-trimethyltransferase SETD1: Set1; [histone H3]-lysine36 N-trimethyltransferase: Set2; [histone H3]-lysine4/36 N-trimethyltransferase SMYD: Smyd3; [histone H3]-lysine79 N-trimethyltransferase: gpp; [histone H4]-N-methyl-L-lysine20 N-methyltransferase: Hmt4-20 (106123472); [histone H3]-lysine27 N-trimethyltransferase EZH2: E(z); [histone H3]-lysine36 N-dimethyltransferase SETMAR: 106117055; [histone H3]-lysine36 N-dimethyltransferase NSD1: 106116347; [histone H3]-lysine4 N-trimethyltransferase PRDM7/9: 106114032.
  Protein N6,N6-dimethyl-L-lysine <=> Protein N6,N6,N6-trimethyl-L-lysine. S-Adenosyl-L-methionine + Protein N6,N6-dimethyl-L-lysine <=> S-Adenosyl-L-homocysteine + Protein N6,N6,N6-trimethyl-L-lysine (R04867, EC 2.1.1.354, 2.1.1.355, 2.1.1.356, 2.1.1.359, 2.1.1.360, 2.1.1.366). Catalysed by [histone H3]-lysine4 N-trimethyltransferase ASH1L: ash1; [histone H3]-lysine4 N-trimethyltransferase MLL1: trx; [histone H3]-lysine4 N-trimethyltransferase MLL3: 106115553; [histone H3]-lysine4 N-trimethyltransferase MLL5: upSET; [histone H3]-lysine9 N-trimethyltransferase EHMT: G9a; [histone H3]-N6,N6-dimethyl-lysine9 N-methyltransferase: egg (106124549); [histone H3]-lysine4 N-trimethyltransferase SETD1: Set1; [histone H3]-lysine36 N-trimethyltransferase: Set2; [histone H3]-lysine4/36 N-trimethyltransferase SMYD: Smyd3; [histone H3]-lysine79 N-trimethyltransferase: gpp; [histone H3]-lysine27 N-trimethyltransferase EZH2: E(z); [histone H3]-lysine36 N-dimethyltransferase NSD1: 106116347; [histone H3]-lysine4 N-trimethyltransferase PRDM7/9: 106114032.
  Glutaminyl-tRNA <=> L-Glutamyl-tRNA(Gln). Glutaminyl-tRNA + L-Glutamate + Orthophosphate + ADP <=> L-Glutamyl-tRNA(Gln) + L-Glutamine + ATP + H2O (R03905, EC 6.3.5.7). Catalysed by aspartyl-tRNA(Asn)/glutamyl-tRNA(Gln) amidotransferase subunit A: GatA (106116459); aspartyl-tRNA(Asn)/glutamyl-tRNA(Gln) amidotransferase subunit B: GatB (106114169); aspartyl-tRNA(Asn)/glutamyl-tRNA(Gln) amidotransferase subunit C: 106119079.
  3-Hydroxyisovaleryl-CoA <=> 3-Methylcrotonyl-CoA. 3-Hydroxyisovaleryl-CoA <=> 3-Methylcrotonyl-CoA + H2O (R04137, EC 4.2.1.17). Catalysed by enoyl-CoA hydratase: Echs1; enoyl-CoA hydratase / long-chain 3-hydroxyacyl-CoA dehydrogenase: Mtpalpha.
  2-Acyl-1-alkyl-sn-glycero-3-phosphate <=> 1-Alkyl-2-acylglycerol. 2-Acyl-1-alkyl-sn-glycero-3-phosphate + H2O <=> 1-Alkyl-2-acylglycerol + Orthophosphate (R04162, EC 3.1.3.4). Catalysed by phospholipid phosphatase: 106114086, 106114322, 106114323, 106114324, 106114396, 106114522.
  Globoside <=> alpha-D-Galactosyl-(1->4)-beta-D-galactosyl-(1->4)-beta-D-glucosyl-(1<->1)-ceramide. alpha-D-Galactosyl-(1->4)-beta-D-galactosyl-(1->4)-beta-D-glucosyl-(1<->1)-ceramide + N-Acetyl-D-galactosamine <=> Globoside + H2O (R04184, EC 3.2.1.52). Catalysed by hexosaminidase: 106114364, 106114365, Hexo2, Hexo1.
  (2S,3S)-3-Hydroxy-2-methylbutanoyl-CoA <=> 2-Methylacetoacetyl-CoA. (2S,3S)-3-Hydroxy-2-methylbutanoyl-CoA + NAD+ <=> 2-Methylacetoacetyl-CoA + NADH + H+ (R04203, EC 1.1.1.178, 1.1.1.35). Catalysed by 3-hydroxyacyl-CoA dehydrogenase: 3HCD, 106125614; 3-hydroxyacyl-CoA dehydrogenase / 3-hydroxy-2-methylbutyryl-CoA dehydrogenase: 106113640, 106116574.
  (2S,3S)-3-Hydroxy-2-methylbutanoyl-CoA <=> 2-Methylbut-2-enoyl-CoA. (2S,3S)-3-Hydroxy-2-methylbutanoyl-CoA <=> 2-Methylbut-2-enoyl-CoA + H2O (R04204, EC 4.2.1.17). Catalysed by enoyl-CoA hydratase: Echs1; enoyl-CoA hydratase / long-chain 3-hydroxyacyl-CoA dehydrogenase: Mtpalpha.
  2-Methylbut-2-enoyl-CoA <=> (S)-2-Methylbutanoyl-CoA. (S)-2-Methylbutanoyl-CoA + Acceptor <=> 2-Methylbut-2-enoyl-CoA + Reduced acceptor (R03172, EC 1.3.8.1, 1.3.8.5, 1.3.8.7). Catalysed by butyryl-CoA dehydrogenase: Arc42; acyl-CoA dehydrogenase: Mcad; short-chain 2-methylacyl-CoA dehydrogenase: Acade.
